One subsystem of KBase model GCF_000243115.2, a genome-scale metabolic model of Niabella soli DSM 19437: 21 reactions and 29 genes.
The model file names no subsystems; reactions are grouped by the subsystem or pathway that their identifiers have in BiGG, VMH, KEGG or MetaCyc, so a group may be only a fragment of its pathway.

- ATP + L-Aspartate <=> ADP + 4-Phospho-L-aspartate in the cytosol. ATP:L-aspartate 4-phosphotransferase (EC 2.7.2.4), encoded by NIASO_RS05005 and NIASO_RS00395 and NIASO_RS18500.
- NADPH + H+ + 4-Phospho-L-aspartate => NADP + Phosphate + L-Aspartate4-semialdehyde in the cytosol. L-Aspartate-4-semialdehyde:NADP+ oxidoreductase (phosphorylating) (EC 1.2.1.11), encoded by NIASO_RS16740.
- NAD + L-Homoserine <=> NADH + H+ + L-Aspartate4-semialdehyde in the cytosol. L-Homoserine:NAD+ oxidoreductase (EC 1.1.1.3), encoded by NIASO_RS07245 and NIASO_RS18500.
- NADP + L-Homoserine <=> NADPH + H+ + L-Aspartate4-semialdehyde in the cytosol. L-Homoserine:NADP+ oxidoreductase (EC 1.1.1.3), encoded by NIASO_RS07245 and NIASO_RS18500.
- ATP + Glycerate <=> ADP + H+ + 3-Phosphoglycerate in the cytosol. ATP:(R)-glycerate 3-phosphotransferase (EC 2.7.1.31), encoded by NIASO_RS16010.
- NAD + 3-Phosphoglycerate <=> NADH + H+ + 3-Phosphonooxypyruvate in the cytosol. 3-Phospho-D-glycerate:NAD+ 2-oxidoreductase (EC 1.1.1.95), encoded by NIASO_RS04910 and NIASO_RS09380 and NIASO_RS03755 and NIASO_RS13055.
- 2-Oxoglutarate + phosphoserine <=> L-Glutamate + 3-Phosphonooxypyruvate in the cytosol. 3-Phosphoserine:2-oxoglutarate aminotransferase (EC 2.6.1.52), encoded by NIASO_RS06685.
- NADP + Glycerate <=> NADPH + H+ + Hydroxypyruvate in the cytosol. D-Glycerate:NADP+ 2-oxidoreductase (EC 1.1.1.79, 1.1.1.81), encoded by NIASO_RS14110.
- NAD + Glycerate <=> NADH + H+ + Hydroxypyruvate in the cytosol. D-Glycerate:NAD+ 2-oxidoreductase (EC 1.1.1.26, 1.1.1.29, 1.1.1.81), encoded by NIASO_RS14110.
- ATP + L-Homoserine <=> ADP + H+ + O-Phospho-L-homoserine in the cytosol. ATP:L-homoserine O-phosphotransferase (EC 2.7.1.39), encoded by NIASO_RS18505 and NIASO_RS01510.
- H2O + O-Phospho-L-homoserine => Phosphate + L-Threonine in the cytosol. O-phospho-L-homoserine phosphate-lyase (adding water;L-threonine-forming) (EC 4.2.3.1, 4.2.99.2), encoded by NIASO_RS03895 and NIASO_RS18510.
- L-Threonine => NH3 + 2-Oxobutyrate in the cytosol. L-threonine ammonia-lyase (2-oxobutanoate-forming) (EC 4.3.1.19), encoded by NIASO_RS18000.
- NAD + L-Threonine <=> NADH + H+ + L-2-Amino-acetoacetate in the cytosol. L-Threonine:NAD+ oxidoreductase (EC 1.1.1.103), encoded by NIASO_RS00190.
- Acetyl-CoA + Glycine <=> CoA + L-2-Amino-acetoacetate in the cytosol. Acetyl-CoA:glycine C-acetyltransferase (EC 2.3.1.29), encoded by NIASO_RS13565 and NIASO_RS10410.
- H2O + Cystathionine => NH3 + L-Cysteine + 2-Oxobutyrate in the cytosol. L-cystathionine cysteine-lyase (deaminating; 2-oxobutanoate-forming) (EC 4.4.1.1), encoded by NIASO_RS15750.
- L-Serine => NH3 + Pyruvate in the cytosol. L-serine ammonia-lyase (EC 4.2.1.13, 4.3.1.17, 4.3.1.19), encoded by NIASO_RS17070.
- NAD + Dihydrolipolprotein <=> NADH + H+ + Lipoylprotein in the cytosol. dihydrolipoylprotein:NAD+ oxidoreductase (EC 1.8.1.4), encoded by NIASO_RS08240 or (NIASO_RS01985 and NIASO_RS12685) or NIASO_RS12685.
- Glycine + H+ + Lipoylprotein => CO2 + S-Aminomethyldihydrolipoylprotein in the cytosol. glycine:lipoylprotein oxidoreductase (decarboxylating and acceptor-aminomethylating) (EC 1.4.4.2), encoded by NIASO_RS01985.
- Tetrahydrofolate + S-Aminomethyldihydrolipoylprotein => NH3 + 5-10-Methylenetetrahydrofolate + Dihydrolipolprotein in the cytosol. S-aminomethyldihydrolipoylprotein:(6S)-tetrahydrofolate aminomethyltransferase (ammonia-forming) (EC 2.1.2.10), encoded by NIASO_RS12685 and NIASO_RS14000.
- H2O + Glycine + 5-10-Methylenetetrahydrofolate <=> L-Serine + Tetrahydrofolate in the cytosol. 5,10-Methylenetetrahydrofolate:glycine hydroxymethyltransferase (EC 2.1.2.1), encoded by NIASO_RS10520.
- L-Serine + Indoleglycerol phosphate => H2O + L-Tryptophan + Glyceraldehyde3-phosphate in the cytosol. L-serine hydro-lyase [adding 1-C-(indol-3-yl)glycerol 3-phosphate; L-tryptophan and glyceraldehyde-3-phosphate-forming] (EC 4.2.1.20), encoded by NIASO_RS17730 and NIASO_RS17735.

Subsystem: Glycine, serine and threonine metabolism